Phenylpropanoid biosynthesis in Escherichia coli B088
Subsystem of Escherichia_7 (cgj-tang/MAMBO_MCMC_run), a genome-scale metabolic model of Escherichia coli B088. It holds 4 reactions and 1 gene.
The model file names no subsystems; reactions are grouped by the subsystem or pathway that their identifiers have in BiGG, VMH, KEGG or MetaCyc, so a group may be only a fragment of its pathway.

reaction | equation | compartment | EC | gene rule | PMID
rxn05142_c0: sinapoyl aldehyde:NAD oxidoreductase | H2O + NAD + Sinapaldehyde ⇌ NADH + 2 H+ + Sinapate | cytosol_0 | 1.2.1.68 | fig|550672.3.peg.1512 | -
rxn05143_c0: sinapoyl aldehyde:NADP oxidoreductase | H2O + NADP + Sinapaldehyde ⇌ NADPH + 2 H+ + Sinapate | cytosol_0 | 1.2.1.68 | fig|550672.3.peg.1512 | -
rxn03970_c0: Coniferyl aldehyde:NAD oxidoreductase | H2O + NAD + Ferulaldehyde ⇌ NADH + 2 H+ + Ferulate | cytosol_0 | 1.2.1.68 | fig|550672.3.peg.1512 | -
rxn03971_c0: Coniferyl aldehyde:NADP oxidoreductase | H2O + NADP + Ferulaldehyde ⇌ NADPH + 2 H+ + Ferulate | cytosol_0 | 1.2.1.68 | fig|550672.3.peg.1512 | -